Pathway: Tyrosine metabolism - Chryseobacterium sp. C-71
KEGG pathway ctur00350
Organism: Chryseobacterium sp. C-71 (Prokaryotes > Bacteria > Bacteroidota > Chryseobacterium)
The steps and any description are KEGG's general ones. This genome's genes are matched to them by orthology.
Class: Metabolism > Amino acid metabolism

[Tyrosine degradation, tyrosine => homogentisate (module M00044, partly present)]
1) L-Tyrosine <=> 3-(4-Hydroxyphenyl)pyruvate. L-Tyrosine + 2-Oxoglutarate <=> 3-(4-Hydroxyphenyl)pyruvate + L-Glutamate (R00734, EC 2.6.1.1, 2.6.1.9). Catalysed by aspartate aminotransferase: LNP04_01480, LNP04_14775, LNP04_02805; histidinol-phosphate aminotransferase: hisC (LNP04_02170).
2) 3-(4-Hydroxyphenyl)pyruvate => Homogentisate. 3-(4-Hydroxyphenyl)pyruvate + Oxygen <=> Homogentisate + CO2 (R02521, EC 1.13.11.27). Catalysed by 4-hydroxyphenylpyruvate dioxygenase: hppD (LNP04_15765).
3) Homogentisate => 4-Maleylacetoacetate. Homogentisate + Oxygen <=> 4-Maleylacetoacetate (R02519, EC 1.13.11.5). Catalysed by homogentisate 1,2-dioxygenase: LNP04_15785.
4) 4-Maleylacetoacetate => 4-Fumarylacetoacetate. Reaction R03181. No gene is listed for this step.
5) 4-Fumarylacetoacetate => Acetoacetate + Fumarate. Acetoacetate + Fumarate <=> 4-Fumarylacetoacetate + H2O (R01364, EC 3.7.1.2). Catalysed by fumarylacetoacetase: fahA (LNP04_15755).

[Further reactions]
  Succinate semialdehyde => Succinate. Succinate semialdehyde + NAD+ + H2O <=> Succinate + NADH + H+ (R00713, EC 1.2.1.16). Catalysed by succinate-semialdehyde dehydrogenase / glutarate-semialdehyde dehydrogenase: LNP04_08530.
  Succinate semialdehyde => Succinate. Succinate semialdehyde + NADP+ + H2O <=> Succinate + NADPH + H+ (R00714, EC 1.2.1.16, 1.2.1.79). Catalysed by succinate-semialdehyde dehydrogenase / glutarate-semialdehyde dehydrogenase: LNP04_08530.
